methylglyoxal degradation III in an organism or community that the file does not name
Subsystem of C_beijerinckii_791 (DriesClose/Validation-PaRMMoSaHN), a genome-scale metabolic model of an organism or community that the file does not name. It holds 26 reactions and 6 genes.

- NAD + Glycerol <=> H+ + NADH + D-Glyceraldehyde in the cytosol. Glycerol:NAD+ oxidoreductase (EC 1.1.1.1), encoded by HFBJIN_01535 or HFBJIN_08115 or HFBJIN_18060 or HFBJIN_19080. KEGG R01036; MetaNetX MNXR95709.
- NADP + Glycerol <=> H+ + NADPH + D-Glyceraldehyde in the cytosol. Glycerol:NADP+ oxidoreductase (EC 1.1.1.2), encoded by HFBJIN_09995 or HFBJIN_12605 or HFBJIN_18060 or HFBJIN_19080. KEGG R01041; MetaNetX MNXR95711.
- NADP + Xylitol <=> H+ + NADPH + Xylose in the cytosol. Xylitol:NADP+ oxidoreductase (EC 1.1.1.21, 1.1.1.139), encoded by HFBJIN_18060 or HFBJIN_19080. KEGG R01431; MetaNetX MNXR105261.
- NAD + L-Lyxitol <=> H+ + NADH + L-Arabinose in the cytosol. L-Arabitol:NAD+ 1-oxidoreductase (EC 1.1.1.21, 1.1.1.139), encoded by HFBJIN_18060 or HFBJIN_19080. KEGG R01758; MetaNetX MNXR107157.
- NADP + L-Lyxitol <=> H+ + NADPH + L-Arabinose in the cytosol. L-Arabitol:NADP+ 1-oxidoreductase (EC 1.1.1.21, 1.1.1.139), encoded by HFBJIN_18060 or HFBJIN_19080. KEGG R01759; MetaNetX MNXR107158.
- NADP + Sorbitol <=> H+ + D-Glucose + NADPH in the cytosol. D-Glucitol:NADP+ 1-oxidoreductase (EC 1.1.1.21, 1.1.1.139), encoded by HFBJIN_18060 or HFBJIN_19080.
- NADP + 1,2-Propanediol <=> H+ + NADPH + Lactaldehyde in the cytosol. Propane-1,2-diol:NAD+ 1-oxidoreductase (EC 1.1.1.21, 1.1.1.139), encoded by HFBJIN_18060 or HFBJIN_19080. KEGG R02259, R02577; MetaNetX MNXR107414.
- NAD + Lactaldehyde <=> H+ + NADH + 2-Oxopropanal in the cytosol. Lactaldehyde:NAD+ 1-oxidoreductase (EC 1.1.1.21, 1.1.1.139), encoded by HFBJIN_18060 or HFBJIN_19080. KEGG R02531, R10715; MetaNetX MNXR95715.
- NAD + D-Lactaldehyde <=> H+ + NADH + 2-Oxopropanal in the cytosol. (R)-Lactaldehyde:NAD+ oxidoreductase (EC 1.1.1.78), encoded by HFBJIN_18060 or HFBJIN_19080. KEGG R02527; MetaNetX MNXR101008.
- NAD + L-Lactaldehyde <=> H+ + NADH + 2-Oxopropanal in the cytosol. Lactaldehyde:NAD+ 1-oxidoreductase (EC 1.1.1.21, 1.1.1.139), encoded by HFBJIN_18060 or HFBJIN_19080.
- NAD + Alditol <=> H+ + NADH + Aldose in the cytosol. Alditol:NAD+ 1-oxidoreductase (EC 1.1.1.21, 1.1.1.139), encoded by HFBJIN_18060 or HFBJIN_19080. KEGG R02819; MetaNetX MNXR107749.
- NADP + Alditol <=> H+ + NADPH + Aldose in the cytosol. Alditol:NADP+ 1-oxidoreductase (EC 1.1.1.21, 1.1.1.139), encoded by HFBJIN_18060 or HFBJIN_19080. KEGG R02820; MetaNetX MNXR107750.
- H+ + NADH + Galactose <=> NAD + Dulcose in the cytosol. galactitol:NAD+ 1-oxidoreductase (EC 1.1.1.21, 1.1.1.139), encoded by HFBJIN_18060 or HFBJIN_19080. KEGG R01093; MetaNetX MNXR106821.
- H+ + NADPH + Galactose <=> NADP + Dulcose in the cytosol. galactitol:NADP+ 1-oxidoreductase (EC 1.1.1.21, 1.1.1.139), encoded by HFBJIN_18060 or HFBJIN_19080. KEGG R01095; MetaNetX MNXR100003.
- H+ + NADH + beta D-Galactose <=> NAD + Dulcose in the cytosol. galactitol:NAD+ 1-oxidoreductase (EC 1.1.1.21, 1.1.1.139), encoded by HFBJIN_18060 or HFBJIN_19080.
- H+ + NADH + alpha-D-Galactose <=> NAD + Dulcose in the cytosol. galactitol:NAD+ 1-oxidoreductase (EC 1.1.1.21, 1.1.1.139), encoded by HFBJIN_18060 or HFBJIN_19080.
- H+ + NADPH + beta D-Galactose <=> NADP + Dulcose in the cytosol. galactitol:NADP+ 1-oxidoreductase (EC 1.1.1.21, 1.1.1.139), encoded by HFBJIN_18060 or HFBJIN_19080.
- H+ + NADPH + alpha-D-Galactose <=> NADP + Dulcose in the cytosol. galactitol:NADP+ 1-oxidoreductase (EC 1.1.1.21, 1.1.1.139), encoded by HFBJIN_18060 or HFBJIN_19080.
- NADP + Xylitol <=> H+ + NADPH + alpha-D-Xylose in the cytosol. xylitol:NADP+ oxidoreductase (EC 1.1.1.21, 1.1.1.139), encoded by HFBJIN_18060 or HFBJIN_19080.
- NADP + Xylitol <=> H+ + NADPH + beta-D-Xylose in the cytosol. xylitol:NADP+ oxidoreductase (EC 1.1.1.21, 1.1.1.139), encoded by HFBJIN_18060 or HFBJIN_19080.
- NAD + L-Lyxitol <=> H+ + NADH + beta-L-Arabinose in the cytosol. L-Arabitol:NAD+ 1-oxidoreductase (EC 1.1.1.21, 1.1.1.139), encoded by HFBJIN_18060 or HFBJIN_19080.
- NADP + L-Lyxitol <=> H+ + NADPH + beta-L-Arabinose in the cytosol. L-Arabitol:NADP+ 1-oxidoreductase (EC 1.1.1.21, 1.1.1.139), encoded by HFBJIN_18060 or HFBJIN_19080.
- NAD + L-Lyxitol <=> H+ + NADH + alpha-L-Arabinose in the cytosol. L-Arabitol:NAD+ 1-oxidoreductase (EC 1.1.1.21, 1.1.1.139), encoded by HFBJIN_18060 or HFBJIN_19080.
- NADP + L-Lyxitol <=> H+ + NADPH + alpha-L-Arabinose in the cytosol. L-Arabitol:NADP+ 1-oxidoreductase (EC 1.1.1.21, 1.1.1.139), encoded by HFBJIN_18060 or HFBJIN_19080.
- NADP + (2S)-propane-1,2-diol <=> H+ + NADPH + L-Lactaldehyde in the cytosol. Propane-1,2-diol:NAD+ 1-oxidoreductase (EC 1.1.1.21, 1.1.1.139), encoded by HFBJIN_18060 or HFBJIN_19080.
- NADP + (R)-1,2-Propanediol <=> H+ + NADPH + D-Lactaldehyde in the cytosol. Propane-1,2-diol:NAD+ 1-oxidoreductase (EC 1.1.1.21, 1.1.1.139), encoded by HFBJIN_18060 or HFBJIN_19080.